One subsystem of Lactobacillus fermentum strain S13 (Tjmoutinho/Lactobacillus), a genome-scale metabolic model of Limosilactobacillus fermentum: 6 reactions and 1 gene.
The model file names no subsystems; reactions are grouped by the subsystem or pathway that their identifiers have in BiGG, VMH, KEGG or MetaCyc, so a group may be only a fragment of its pathway.

1. hydroxycinnamoyl-CoA:anthocyanidin 3,5-diglucoside 5-O-glucoside-6'''-O-hydroxycinnamoyltransferase, EC 2.3.1.153
   4-Coumaroyl-CoA + Pelargonin ⇌ CoA + Pelargonidin 3-O-beta-D-glucoside 5-O-(6-coumaroyl-beta-D-glucoside)  (cytosol)
   Genes: 1613_._138_._peg_._1408

2. hydroxycinnamoyl-CoA:anthocyanidin 3,5-diglucoside 5-O-glucoside-6'''-O-hydroxycinnamoyltransferase, EC 2.3.1.153
   Caffeoyl-CoA + Cyanin ⇌ CoA + Cyanidin 3-glucoside 5-caffeoylglucoside  (cytosol)
   Genes: 1613_._138_._peg_._1408

3. hydroxycinnamoyl-CoA:anthocyanidin 3,5-diglucoside 5-O-glucoside-6'''-O-hydroxycinnamoyltransferase, EC 2.3.1.153
   Caffeoyl-CoA + Delphin ⇌ CoA + Delphinidin 3-glucoside 5-caffoyl-glucoside  (cytosol)
   Genes: 1613_._138_._peg_._1408

4. hydroxycinnamoyl-CoA:anthocyanidin 3,5-diglucoside 5-O-glucoside-6'''-O-hydroxycinnamoyltransferase, EC 2.3.1.153
   4-Coumaroyl-CoA + Delphin ⇌ CoA + Delphinidin 3-O-beta-D-glucoside 5-O-(6-coumaroyl-beta-D-glucoside)  (cytosol)
   Genes: 1613_._138_._peg_._1408

5. hydroxycinnamoyl-CoA:anthocyanidin 3,5-diglucoside 5-O-glucoside-6'''-O-hydroxycinnamoyltransferase, EC 2.3.1.153
   Caffeoyl-CoA + Pelargonin ⇌ CoA + Pelargonidin 3-glucoside 5-caffeoylglucoside  (cytosol)
   Genes: 1613_._138_._peg_._1408

6. hydroxycinnamoyl-CoA:anthocyanidin 3,5-diglucoside 5-O-glucoside-6'''-O-hydroxycinnamoyltransferase, EC 2.3.1.153
   4-Coumaroyl-CoA + Cyanin ⇌ CoA + Cyanidin 3-O-beta-D-glucoside 5-O-(6-coumaroyl-beta-D-glucoside)  (cytosol)
   Genes: 1613_._138_._peg_._1408

Subsystem: Anthocyanin biosynthesis